One subsystem of SRR9274988.asm1 (Gibbons-Lab/2021_microbiome_course_data), a genome-scale metabolic model of an organism or community that the file does not name: 78 reactions and 1 gene.
The model file names no subsystems; reactions are grouped by the subsystem or pathway that their identifiers have in BiGG, VMH, KEGG or MetaCyc, so a group may be only a fragment of its pathway.

- 4-Aminobutanoate [extracellular space] ⇌ 4-Aminobutanoate [periplasm]. 4-aminobutyrate transport via diffusion (extracellular to periplasm), no gene assigned.
- N-Acetyl-D-glucosamine [extracellular space] ⇌ N-Acetyl-D-glucosamine [periplasm]. N-Acetyl-D-glucosamine transport via diffusion (extracellular to periplasm), no gene assigned.
- Adenine [extracellular space] ⇌ Adenine [periplasm]. Adenine transport via diffusion (extracellular to periplasm), no gene assigned.
- 2-Aminoethylphosphonate [extracellular space] ⇌ 2-Aminoethylphosphonate [periplasm]. AEP transport via diffusion extracellular to periplasm, no gene assigned.
- 2-Oxoglutarate [extracellular space] ⇌ 2-Oxoglutarate [periplasm]. Alpha-ketoglutarate transport via diffusion (extracellular to periplasm), no gene assigned.
- L-Alanine [extracellular space] ⇌ L-Alanine [periplasm]. L-alanine transport via diffusion (extracellular to periplasm), no gene assigned.
- N-Acetyl-D-glucosamine(anhydrous)N-Acetylmuramic acid [extracellular space] ⇌ N-Acetyl-D-glucosamine(anhydrous)N-Acetylmuramic acid [periplasm]. GlcNAc-anhMurNAc transport via diffusion (extracellular to periplasm), no gene assigned.
- Arbutin [extracellular space] → Arbutin [periplasm]. Arbutin transport via diffusion (extracellular to periplasm), no gene assigned.
- L-Arabinose [extracellular space] ⇌ L-Arabinose [periplasm]. L-arabinose transport via diffusion (extracellular to periplasm), no gene assigned.
- L-Arginine [extracellular space] ⇌ L-Arginine [periplasm]. L-arginine transport via diffusion (extracellular to periplasm), no gene assigned.
- L-Asparagine [extracellular space] ⇌ L-Asparagine [periplasm]. L-asparagine transport via diffusion (extracellular to periplasm), no gene assigned.
- Arsenite [extracellular space] ⇌ Arsenite [periplasm]. Arsenite transport via diffusion (extracellular to periplasm), no gene assigned.
- L-Aspartate [extracellular space] ⇌ L-Aspartate [periplasm]. L-aspartate transport via diffusion (extracellular to periplasm), no gene assigned.
- Beta-Alanine [extracellular space] ⇌ Beta-Alanine [periplasm]. Beta-alanine transport via diffusion (extracellular to periplasm), no gene assigned.
- Cadmium [extracellular space] ⇌ Cadmium [periplasm]. Cadmium (Cd+2) transport via diffusion (extracellular to periplasm), no gene assigned.
- Choline [extracellular space] ⇌ Choline [periplasm]. Choline transport via diffusion (extracellular to periplasm), no gene assigned.
- N,N'-diacetylchitobiose [extracellular space] ⇌ N,N'-diacetylchitobiose [periplasm]. Chitobiose transport via diffusion (extracellular to periplasm), no gene assigned.
- Citrate [extracellular space] ⇌ Citrate [periplasm]. Citrate transport via diffusion (extracellular to periplasm), no gene assigned.
- Cellobiose [extracellular space] ⇌ Cellobiose [periplasm]. Cellobiose transport transport via diffusion extracellular to periplasm, no gene assigned.
- Chloride [extracellular space] ⇌ Chloride [periplasm]. Chloride (Cl-1) transport via diffusion (extracellular to periplasm), no gene assigned.
- Chloramphenicol [extracellular space] ⇌ Chloramphenicol [periplasm]. Chloramphenicol transport via diffusion (extracellular to periplasm), no gene assigned.
- CO2 [extracellular space] ⇌ CO2 [periplasm]. CO2 transport via diffusion (extracellular to periplasm), spontaneous (no gene).
- L-Carnitine [extracellular space] ⇌ L-Carnitine [periplasm]. L-carnitine transport via diffusion (extracellular to periplasm), no gene assigned.
- 1,5-Diaminopentane [extracellular space] ⇌ 1,5-Diaminopentane [periplasm]. 1,5-Diaminopentane transport via diffusion (extracellular to periplasm), no gene assigned.
- Decanoate (n-C10:0) [extracellular space] ⇌ Decanoate (n-C10:0) [periplasm]. Decanoate transport via diffusion (extracellular to periplasm), no gene assigned.
- D-Serine [extracellular space] ⇌ D-Serine [periplasm]. D-serine transport via diffusion (extracellular to periplasm), no gene assigned.
- Ethanolamine [extracellular space] ⇌ Ethanolamine [periplasm]. Ethanolamine transport via diffusion (extracellular), no gene assigned.
- Fe2+ [extracellular space] ⇌ Fe2+ [periplasm]. Iron (II) transport via diffusion (extracellular to periplasm), no gene assigned.
- Iron (Fe3+) [extracellular space] ⇌ Iron (Fe3+) [periplasm]. Iron (III) transport via diffusion (extracellular to periplasm), no gene assigned.
- Sn-Glycero-3-phosphocholine [extracellular space] ⇌ Sn-Glycero-3-phosphocholine [periplasm]. Glycero-3-phosphocholine transport via diffusion (extracellular to periplasm), no gene assigned.
- Sn-Glycero-3-phosphoethanolamine [extracellular space] ⇌ Sn-Glycero-3-phosphoethanolamine [periplasm]. Glycero-3-phosphoethanolamine transport via diffusion (extracellular to periplasm), no gene assigned.
- Sn-Glycero-3-phospho-1-inositol [extracellular space] ⇌ Sn-Glycero-3-phospho-1-inositol [periplasm]. Glycero-3-phospho-1-inositol transport via diffusion (extracellular to periplasm), no gene assigned.
- Glycerophosphoserine [extracellular space] ⇌ Glycerophosphoserine [periplasm]. Glycerophosphserine transport via diffusion (extracellular to periplasm), no gene assigned.
- D-Galactose [extracellular space] ⇌ D-Galactose [periplasm]. D-galactose transport via diffusion (extracellular to periplasm), no gene assigned.
- L-Glutamine [extracellular space] ⇌ L-Glutamine [periplasm]. L-glutamine transport via diffusion (extracellular to periplasm), no gene assigned.
- Glycine betaine [extracellular space] ⇌ Glycine betaine [periplasm]. Glycine betaine transport via diffusion (extracellular to periplasm), no gene assigned.
- H2O [extracellular space] ⇌ H2O [periplasm]. H2O transport via diffusion (extracellular to periplasm), spontaneous (no gene).
- L-Histidine [extracellular space] ⇌ L-Histidine [periplasm]. L-histidine transport via diffusion (extracellular to periplasm), no gene assigned.
- L-Homoserine [extracellular space] ⇌ L-Homoserine [periplasm]. L-homoserine transport via diffusion (extracellular to periplasm), no gene assigned.
- Hexanoate (n-C6:0) [extracellular space] ⇌ Hexanoate (n-C6:0) [periplasm]. Hexanoate transport via diffusion (extracellular to periplasm), no gene assigned.
- Isocitrate [extracellular space] ⇌ Isocitrate [periplasm]. Citrate transport via diffusion extracellular to periplasm, no gene assigned.
- L-alanine-L-glutamate [extracellular space] ⇌ L-alanine-L-glutamate [periplasm]. L-alanyl-L-glutamate transport via diffusion (extracellular to periplasm), no gene assigned.
- Lactose [extracellular space] ⇌ Lactose [periplasm]. Lactose transport via diffusion (extracellular to periplasm), no gene assigned.
- L-Lysine [extracellular space] ⇌ L-Lysine [periplasm]. L-lysine transport via diffusion (extracellular to periplasm), no gene assigned.
- D-Mannose [extracellular space] ⇌ D-Mannose [periplasm]. D-mannose transport via diffusion (extracellular to periplasm), no gene assigned.
- Methanol [extracellular space] ⇌ Methanol [periplasm]. Methanol transport via diffusion (extracellular to periplasm), spontaneous (no gene).
- D-Methionine [extracellular space] ⇌ D-Methionine [periplasm]. D-methionine transport via diffusion (extracellular to periplasm), no gene assigned.
- Magnesium [extracellular space] ⇌ Magnesium [periplasm]. Magnesium (Mg+2) transport via diffusion (extracellular to periplasm), no gene assigned.
- S-Methyl-L-methionine [extracellular space] ⇌ S-Methyl-L-methionine [periplasm]. S-methyl-L-methionine transport via diffusion (extracellular to periplasm), no gene assigned.
- Ammonium [extracellular space] ⇌ Ammonium [periplasm]. Ammonia transport via diffusion (extracellular to periplasm), spontaneous (no gene).
- Nitrite [extracellular space] ⇌ Nitrite [periplasm]. Nitrite transport via diffusion (extracellular to periplasm), no gene assigned.
- Nitrate [extracellular space] ⇌ Nitrate [periplasm]. Nitrate transport via diffusion (extracellular to periplasm), no gene assigned.
- O2 [extracellular space] ⇌ O2 [periplasm]. Oxygen transport via diffusion (extracellular to periplasm), spontaneous (no gene).
- Octanoate (n-C8:0) [extracellular space] ⇌ Octanoate (n-C8:0) [periplasm]. Octanoate transport via diffusion (extracellular to periplasm), no gene assigned.
- Ornithine [extracellular space] ⇌ Ornithine [periplasm]. Ornithine transport via diffusion (extracellular to periplasm), no gene assigned.
- Phenylacetaldehyde [extracellular space] ⇌ Phenylacetaldehyde [periplasm]. Phenethylacetaldehyde transport via diffusion (extracellular to periplasm), no gene assigned.
- Phenethylamine [extracellular space] ⇌ Phenethylamine [periplasm]. Phenethylamine transport via diffusion (extracellular to periplasm), no gene assigned.
- L-Phenylalanine [extracellular space] ⇌ L-Phenylalanine [periplasm]. L-phenylalanine transport via diffusion (extracellular to periplasm), no gene assigned.
- Propionate (n-C3:0) [extracellular space] ⇌ Propionate (n-C3:0) [periplasm]. Propionate transport via diffusion, no gene assigned.
- L-Proline [extracellular space] ⇌ L-Proline [periplasm]. L-proline transport via diffusion (extracellular to periplasm), no gene assigned.
- Putrescine [extracellular space] ⇌ Putrescine [periplasm]. Putrescine transport via diffusion (extracellular to periplasm), no gene assigned.
- Raffinose [extracellular space] ⇌ Raffinose [periplasm]. Raffinose transport transport via diffusion extracellular to periplasm, no gene assigned.
- D-Ribose [extracellular space] ⇌ D-Ribose [periplasm]. Ribose transport via diffusion (extracellular to periplasm), no gene assigned.
- Selenate [extracellular space] ⇌ Selenate [periplasm]. Selenate transport via diffusion (extracellular to periplasm), no gene assigned.
- Shikimate [extracellular space] ⇌ Shikimate [periplasm]. Shikimate transport via diffusion (extracellular to periplasm), no gene assigned.
- Selenite [extracellular space] ⇌ Selenite [periplasm]. Selenite transport via diffusion (extracellular to periplasm), no gene assigned.
- Sulfite [extracellular space] ⇌ Sulfite [periplasm]. Sulfite transport via diffusion (extracellular to periplasm), no gene assigned.
- Sulfate [extracellular space] ⇌ Sulfate [periplasm]. Sulfate transport via diffusion (extracellular to periplasm), no gene assigned.
- Sucrose [extracellular space] ⇌ Sucrose [periplasm]. Sucrose transport transport via diffusion (extracellular to periplasm), no gene assigned.
- Sucrose [periplasm] → Sucrose [cytosol]. Sucrose transport via permease, encoded by k141_40_63.
- Tetrathionate [extracellular space] ⇌ Tetrathionate [periplasm]. Tetrathionate transport via diffusion extracellular to periplasm, no gene assigned.
- Trehalose [extracellular space] ⇌ Trehalose [periplasm]. Trehalose transport via diffusion (extracellular to periplasm), no gene assigned.
- L-Tryptophan [extracellular space] ⇌ L-Tryptophan [periplasm]. L-tryptophan transport via diffusion (extracellular to periplasm), no gene assigned.
- L-Tyrosine [extracellular space] ⇌ L-Tyrosine [periplasm]. L-tyrosine transport via diffusion (extracellular to periplasm), no gene assigned.
- Urate [extracellular space] ⇌ Urate [periplasm]. Uric acid transport, no gene assigned.
- Uracil [extracellular space] ⇌ Uracil [periplasm]. Uracil transport via diffusion (extracellular to periplasm), no gene assigned.
- Xanthine [extracellular space] ⇌ Xanthine [periplasm]. Xanthine transport via diffusion (extracellular to periplasm), no gene assigned.
- D-Xylose [extracellular space] ⇌ D-Xylose [periplasm]. D-xylose transport via diffusion (extracellular to periplasm), no gene assigned.

Subsystem: Transport, Outer Membrane Porin